AGORA2 Helicobacter pylori Hp H 24c: Ubiquinone and other terpenoid-quinone biosynthesis
Organism: Helicobacter pylori Hp H 24c
19 reactions and 8 genes.
Reactions are grouped by the subsystem they have in other AGORA2 strains.

- 2-Demethylmenaquinone 8 + S-Adenosyl-L-methionine <-> S-Adenosyl-L-homocysteine + proton + Menaquinone 8 in the cytoplasm. S-adenosylmethione:2-demthylmenaquinone methyltransferase (menaquinone 8), encoded by 992095.3.1575.peg.
- chorismate -> 3-[(1-Carboxyvinyl)oxy]benzoate + Water in the cytoplasm. Chorismate dehydratase, encoded by 992095.3.854.peg.
- 3-[(1-Carboxyvinyl)oxy]benzoate + S-Adenosyl-L-methionine + Water -> 6-Amino-6-deoxyfutalosine + Bicarbonate + L-methionine in the cytoplasm. Aminodeoxyfutalosine synthase, encoded by 992095.3.727.peg.
- 6-Amino-6-deoxyfutalosine + Water -> Futalosinate + Ammonium in the cytoplasm. Aminodeoxyfutalosine deaminase, encoded by 992095.3.180.peg.
- Futalosinate + Water -> Dehypoxanthine futalosinate + Hypoxanthine in the cytoplasm. Futalosine hydrolase, encoded by 992095.3.180.peg.
- S-Adenosyl-L-methionine + Dehypoxanthine futalosinate -> Cyclic dehypoxanthine futalosine + 5-Deoxyadenosine + proton + L-methionine in the cytoplasm. Dehypoxanthine futalosine:S-adenosyl-L-methionine oxidoreductase (cyclizing), encoded by 992095.3.729.peg.
- Cyclic dehypoxanthine futalosine -> 1,4-dihydroxy-6-naphthoate + D-Glyceraldehyde in the cytoplasm. 1,4-dihydroxy-6-naphthoate synthase (predicted reaction), encoded by 992095.3.240.peg.
- 1,4-dihydroxy-6-naphthoate + proton + all-trans-Octaprenyl diphosphate -> 2-Demethylmenaquinol 8 + Carbon dioxide + Diphosphate in the cytoplasm. 1,4-dihydroxy-6-naphthoate octaprenyltransferase (predicted reaction), encoded by 992095.3.953.peg or 992095.3.1452.peg.
- 2-Demethylmenaquinol 8 + S-Adenosyl-L-methionine -> S-Adenosyl-L-homocysteine + proton + Menaquinol 8 in the cytoplasm. S-adenosylmethione:2-demthylmenaquinole methyltransferase (menaquinone 8) (EC 2.1.1.163), no gene assigned.
- 6-Amino-6-deoxyfutalosine + Water -> Adenine + Dehypoxanthine futalosinate + proton in the cytoplasm. Aminodeoxyfutalosine nucleosidase, encoded by 992095.3.180.peg.
- chorismate -> 4-hydroxybenzoate + Pyruvate in the cytoplasm. Chorismate pyruvate lyase (EC 4.1.3.40), no gene assigned.
- 4-hydroxybenzoate + all-trans-Octaprenyl diphosphate -> 3-Octaprenyl-4-hydroxybenzoate + Diphosphate in the cytoplasm. Hydroxybenzoate octaprenyltransferase (EC 2.5.1.39), no gene assigned.
- 3-Octaprenyl-4-hydroxybenzoate + proton -> 2-Octaprenylphenol + Carbon dioxide in the cytoplasm. Octaprenyl-hydroxybenzoate decarboxylase (EC 4.1.1.-), no gene assigned.
- 2-Octaprenylphenol + 2 ATP + 3 Water + Nicotinamide adenine dinucleotide -> 2-Octaprenyl-6-hydroxyphenol + 2 ADP + 3 proton + Nicotinamide adenine dinucleotide - reduced + 2 hydrogenphosphate in the cytoplasm. 2-Octaprenylphenol hydroxylase (anaerobic), no gene assigned.
- 2-Octaprenyl-6-hydroxyphenol + S-Adenosyl-L-methionine -> 2-Octaprenyl-6-methoxyphenol + S-Adenosyl-L-homocysteine + proton in the cytoplasm. 2-octaprenyl-6-hydroxyphenol methylase (EC 2.1.1.222, 2.1.1.64), no gene assigned.
- 2-Octaprenyl-6-methoxyphenol + 2 ATP + 3 Water + Nicotinamide adenine dinucleotide -> 2-Octaprenyl-6-methoxy-1,4-benzoquinol + 2 ADP + 3 proton + Nicotinamide adenine dinucleotide - reduced + 2 hydrogenphosphate in the cytoplasm. 2-octaprenyl-6-methoxyphenol hydroxylase (anaerobic) (EC 1.14.13.-), no gene assigned.
- 2-Octaprenyl-6-methoxy-1,4-benzoquinol + S-Adenosyl-L-methionine -> 2-Octaprenyl-3-methyl-6-methoxy- 1,4-benzoquinol + S-Adenosyl-L-homocysteine + proton in the cytoplasm. 2-Octaprenyl-6-methoxy-benzoquinol methylase (EC 2.1.1.201), no gene assigned.
- 2-Octaprenyl-3-methyl-6-methoxy- 1,4-benzoquinol + 2 ATP + 3 Water + Nicotinamide adenine dinucleotide -> 2-Octaprenyl-3-methyl-5-hydroxy-6-methoxy-1,4-benzoquinol + 2 ADP + 3 proton + Nicotinamide adenine dinucleotide - reduced + 2 hydrogenphosphate in the cytoplasm. 2-Octaprenyl-3-methyl-6-methoxy-1,4-benzoquinol hydroxylase (anaerobic) (EC 1.14.13.-), no gene assigned.
- 2-Octaprenyl-3-methyl-5-hydroxy-6-methoxy-1,4-benzoquinol + S-Adenosyl-L-methionine -> S-Adenosyl-L-homocysteine + proton + Ubiquinol-8 in the cytoplasm. 3-Dimethylubiquinonol 3-methyltransferase (EC 2.1.1.64), no gene assigned.

Genes: 992095.3.180.peg, 992095.3.727.peg, 992095.3.1575.peg, 992095.3.854.peg, 992095.3.953.peg, 992095.3.1452.peg, 992095.3.240.peg, 992095.3.729.peg